One subsystem of AGORA 1.03 Parabacteroides sp. D13, a genome-scale metabolic model of Parabacteroides sp. D13: 9 reactions and 8 genes.

1. S-adenosylmethione:2-demthylmenaquinone methyltransferase (menaquinone 8)
   2-Demethylmenaquinone 8 + S-Adenosyl-L-methionine <=> S-Adenosyl-L-homocysteine + H+ + Menaquinone 8  (cytosol)
   Genes: 563193.3.peg.3186 or 563193.3.peg.697

2. 2-heptaprenyl-1,4-naphthoquinone methyltransferase (EC 2.1.1.163)
   S-Adenosyl-L-methionine + Demethylphylloquinone <=> S-Adenosyl-L-homocysteine + H+ + phylloquinone  (cytosol)
   Genes: 563193.3.peg.3186 or 563193.3.peg.3186 or 563193.3.peg.697

3. isochorismate synthase, EC 5.4.4.2
   chorismate <=> Isochorismate  (cytosol)
   Genes: 563193.3.peg.1870 or 563193.3.peg.1870

4. 2-succinyl-5-enolpyruvyl-6-hydroxy-3-cyclohexene-1-carboxylic-acid synthase
   2-Oxoglutarate + H+ + Isochorismate => 2-Succinyl-5-enolpyruvyl-6-hydroxy-3-cyclohexene-1-carboxylate + CO2  (cytosol)
   Genes: 563193.3.peg.1871

5. O-succinylbenzoate-CoA synthase, EC 4.2.1.113
   2-Succinyl-6-hydroxy-2,4-cyclohexadiene-1-carboxylate => H2O + o-Succinylbenzoate  (cytosol)
   Genes: 563193.3.peg.1873

6. o-succinylbenzoate-CoA ligase, EC 6.2.1.26
   ATP + CoA + o-Succinylbenzoate => AMP + Diphosphate + O-Succinylbenzoyl-CoA  (cytosol)
   Genes: 563193.3.peg.1874

7. naphthoate synthase, EC 4.1.3.36
   O-Succinylbenzoyl-CoA => CoA + 1,4-Dihydroxy-2-naphthoate  (cytosol)
   Genes: 563193.3.peg.1872

8. 1,4-dihydroxy-2-naphthoate octaprenyltransferase (EC 2.5.1.74)
   1,4-Dihydroxy-2-naphthoate + Phytyl diphosphate <=> CO2 + Demethylphylloquinone + H+ + Diphosphate  (cytosol)
   Genes: 563193.3.peg.2694

9. 1,4-dihydroxy-2-naphthoate octaprenyltransferase, EC 2.5.1.74
   1,4-Dihydroxy-2-naphthoate + H+ + all-trans-Octaprenyl diphosphate => 2-Demethylmenaquinol 8 + CO2 + Diphosphate  (cytosol)
   Genes: 563193.3.peg.2694

Subsystem: Ubiquinone and other terpenoid-quinone biosynthesis